AGORA2 Bacillus wiedmannii MM3: Bile acid metabolism
Organism: Bacillus wiedmannii MM3
3 reactions and 24 genes.

- Glycodeoxycholic Acid + Water -> deoxycholic acid + Glycine + proton in the extracellular space. Glycodeoxycholate hydrolysis by bile salt hydrolase (EC 3.5.1.24), encoded by BCERE0006_RS24715 or WP_000514296.1 or BCERE0006_RS16385 or BCERE0006_RS17040 or WP_000791590.1 or BCERE0006_RS15075 or WP_050426796.1 or BCERE0006_RS27725 or BCERE0006_RS24520 or BCERE0006_RS04110 or WP_000734336.1 or BCERE0006_RS27470 or WP_001240648.1 or WP_000135306.1 or BCERE0006_RS00785 or WP_000540641.1 or WP_001022220.1 or WP_001154088.1 or WP_000028731.1 or WP_000540544.1 or WP_000475617.1 or WP_000402950.1.
- 3alpha,7alpha,12alpha,24-Tetrahydroxy-5beta-cholestanoyl-CoA + Nicotinamide adenine dinucleotide <-> 3alpha,7alpha,12alpha-trihydroxy-24-oxo-5beta-cholestan-26-oyl-CoA(4-) + proton + Nicotinamide adenine dinucleotide - reduced in the cytosol. rxn03289, encoded by BCERE0006_RS23490 or WP_000486366.1.
- Water + Taurodeoxycholic acid -> deoxycholic acid + Taurine in the extracellular space. Taurodeoxycholate hydrolysis by bile salt hydrolase (EC 3.5.1.24), encoded by BCERE0006_RS27470 or WP_000135306.1 or WP_001240648.1 or WP_000028731.1 or BCERE0006_RS00785 or WP_000540641.1 or WP_001022220.1 or WP_001154088.1 or WP_000402950.1 or WP_000540544.1 or WP_000475617.1 or BCERE0006_RS17040 or BCERE0006_RS24715 or WP_000514296.1 or BCERE0006_RS16385 or BCERE0006_RS15075 or WP_050426796.1 or BCERE0006_RS27725 or WP_000791590.1 or BCERE0006_RS24520 or BCERE0006_RS04110 or WP_000734336.1.

Genes: BCERE0006_RS24715, WP_000514296.1, BCERE0006_RS16385, BCERE0006_RS17040, WP_000791590.1, BCERE0006_RS15075, WP_050426796.1, BCERE0006_RS27725, BCERE0006_RS24520, BCERE0006_RS04110, WP_000734336.1, BCERE0006_RS27470, WP_001240648.1, WP_000135306.1, BCERE0006_RS00785, WP_000540641.1, WP_001022220.1, WP_001154088.1, WP_000028731.1, WP_000540544.1, WP_000475617.1, WP_000402950.1, BCERE0006_RS23490, WP_000486366.1